One subsystem of Generic genome-scale metabolic model of Homo sapiens (vttresearch/Comp2GPR), a genome-scale metabolic model of Homo sapiens: 17 reactions and 15 genes.
The model file names no subsystems; reactions are grouped by the subsystem or pathway that their identifiers have in BiGG, VMH, KEGG or MetaCyc, so a group may be only a fragment of its pathway.

reaction | equation | compartment | EC | gene rule | PMID
cytochrome P450 (5beta-cholestan-3alpha,7alpha,12alpha-triol) | 5beta-cholestan-3alpha,7alpha,12alpha-triol + H+ + NADPH + O2 -> 5beta-cholestane-3alpha,7alpha,12alpha,26-tetrol + H2O + NADP+ | cytosol | 1.14.15.15 | CYP27A1 | 1591235, 271969, 4026854, 7077149
cytochrome P450 (3alpha,7alpha-dihydroxy-5beta-cholestan-26-al) | 3alpha,7alpha-dihydroxy-5beta-cholestan-26-al + NADPH + O2 -> 3alpha,7alpha-dihydroxy-5beta-cholestanate + H2O + NADP+ | mitochondria | 1.14.15.15 | CYP27A1 | 1708392, 9660774
3alpha,7alpha-dihydroxy-5beta-cholestanate:CoA ligase (AMP-forming) | 3alpha,7alpha-dihydroxy-5beta-cholestanate + ATP + CoA -> 25(R)DHCA-CoA + AMP + PPi | cytosol | 6.2.1.28, 6.2.1.7 | SLC27A5 or SLC27A2 | 10479480, 10749848, 11980911
3alpha,7alpha-dihydroxy-5beta-cholestanoyl-CoA 25-epimerase | 25(R)DHCA-CoA <-> 25(S)DHCA-CoA | peroxisome | 5.1.99.4 | AMACR | 7649182, 11060344, 10655068
3alpha,7alpha,12alpha-trihydroxy-5beta-cholest-24-enoyl-CoA hydratase | 3alpha,7alpha-dihydroxy-5beta-cholest-24-enoyl-CoA + H2O -> (24R,25R)3alpha,7alpha,24-trihydroxy-5beta-cholestanoyl-CoA | peroxisome | 4.2.1.107 | EHHADH or HSD17B4 | 8902629, 19357427
(24R,25R)-3alpha,7alpha,24-trihydroxy-5beta-cholestanoyl-CoA:NAD+ oxidoreductase | (24R,25R)3alpha,7alpha,24-trihydroxy-5beta-cholestanoyl-CoA + NAD+ -> 3alpha,7alpha-dihydroxy-24-oxo-5beta-cholestanoyl coa + H+ + NADH | peroxisome | 4.2.1.107 | ACAA1 and HADHA | 8902629
Propanoyl-CoA:acetyl-CoA C-acyltransferase | 3alpha,7alpha-dihydroxy-24-oxo-5beta-cholestanoyl coa + CoA -> chenodeoxycholoyl-CoA + propanoyl-CoA | peroxisome | 2.3.1.176 | (ACAA1 and HADHA) or SCP2 or MYO5B | 1703300, 10706581
3alpha,7alpha-dihydroxy-5beta-cholanoyl-CoA:taurine N-choloyltransferase | chenodeoxycholoyl-CoA + taurine -> CoA + taurochenodeoxycholate | cytosol | 2.3.1.65 | BAAT | 12810727, 6884990
cytochrome P450 (27-hydroxycholesterol) | 27-hydroxycholesterol + H+ + NADPH + O2 -> cholest-5-ene-3beta,7alpha,27-triol + H2O + NADP+ | cytosol | 1.14.14.29 | CYP7B1 | 10588945
cholest-5-ene-3beta,7alpha,25-triol:NAD+ 3-oxidoreductase | 7alpha,25-dihydroxy-4-cholesten-3-one + H+ + NADH <-> cholest-5-ene-3beta,7alpha,25-triol + NAD+ | endoplasmic reticulum | 1.1.1.181 | HSD3B7 | -
cholesterol 26-hydroxylase | cholesterol + H+ + NADPH + O2 -> 26-hydroxycholesterol + H2O + NADP+ | mitochondria | 1.14.99.38 | CH25H | 9852097
cytochrome P450 (26-hydroxycholesterol) | 26-hydroxycholesterol + H+ + NADPH + O2 -> cholest-5-ene-3beta,7alpha,27-triol + H2O + NADP+ | mitochondria | 1.14.13.- | CYP2E1 or CYP27A1 | 11181760, 11067870, 11454857
cytochrome P450 | cholest-5-ene-3beta,7alpha,27-triol + H+ + 2 NADPH + 2 O2 -> 3beta,7alpha-dihydroxy-5-cholestenoate + 3 H2O + 2 NADP+ | mitochondria | 1.14.15.15 | CYP27A1 | 9660774
cholesterol 26-hydroxylase | cholesterol + H+ + NADPH + O2 -> 26-hydroxycholesterol + H2O + NADP+ | endoplasmic reticulum | 1.14.99.38 | CH25H | 9852097
cholesterol 26-hydroxylase | cholesterol + H+ + NADPH + O2 -> 26-hydroxycholesterol + H2O + NADP+ | cytosol | 1.14.99.38 | CYP27A1 | 9852097
cytochrome P450 (26-hydroxycholesterol) | 26-hydroxycholesterol + H+ + NADPH + O2 -> cholest-5-ene-3beta,7alpha,27-triol + H2O + NADP+ | cytosol | 1.14.13.- | CYP2E1 or CYP27A1 | 11181760, 11067870, 11454857
cytochrome P450 (5beta-cholestan-3alpha,7alpha,12alpha-triol) | 5beta-cholestan-3alpha,7alpha,12alpha-triol + H+ + NADPH + O2 <-> 5beta-cholestane-3alpha,7alpha,12alpha,27-tetraol + H2O + NADP+ | mitochondria | 1.14.13.- | CYP2E1 or CYP27A1 | 9660774, 9660774, 9210654

Subsystem: Primary bile acid biosynthesis